lane122s000606_bin.3.o (franciscozorrilla/soil_auxo), a genome-scale metabolic model of an organism or community that the file does not name: subsystems with one or two reactions
The model file names no subsystems; reactions are grouped by the subsystem or pathway that their identifiers have in BiGG, VMH, KEGG or MetaCyc, so a group may be only a fragment of its pathway.

Ubiquinone and other terpenoid-quinone biosynthesis
1. 2 succinyl 6 hydroxy 2 4 cyclohexadiene 1 carboxylate synthase, EC 2.2.1.9, 2.5.1.64, 4.1.1.71, 4.1.3.-, 4.2.99.20
   2-Oxoglutarate + H+ + Isochorismate <-> 2-Succinyl-6-hydroxy-2,4-cyclohexadiene-1-carboxylate + CO2 + Pyruvate  (cytosol)
   Genes: k141_29720_flag_1_multi_1_0000_len_1613_1

Benzoate degradation
1. 3-oxoadipyl-CoA thiolase, EC 2.3.1.16, 2.3.1.174
   Coenzyme A + 3-Oxoadipyl-CoA -> Acetyl-CoA + Succinyl-CoA  (cytosol)
   Genes: k141_115078_flag_1_multi_3_0000_len_4130_2 or k141_230278_flag_0_multi_2_9939_len_4075_5 or k141_234111_flag_1_multi_4_0000_len_13865_10

Cofactor and Prosthetic Group Biosynthesis, Thiamine Metabolism
1. 4 hydroxy benzyl alcohol dehydrogenase
   4-Hydroxy-benzyl alcohol + Nicotinamide adenine dinucleotide <-> 4-Hydroxybenzaldehyde + H+ + Nicotinamide adenine dinucleotide - reduced  (cytosol)

Alanine, aspartate and glutamate metabolism
1. A4GA
   4-Aminobutanoate + Glyoxylate -> Glycine + Succinic semialdehyde  (cytosol)

Aminosugars metabolism
1. Phosphoacetylglucosamine mutase, EC 5.4.2.3
   N-Acetyl-D-glucosamine 6-phosphate <-> N-Acetyl-D-glucosamine 1-phosphate  (cytosol)

Carbohydrate Metabolism
1. Acetolactate decarboxylase, EC 4.1.1.5
   (S)-2-Acetolactate + H+ -> R Acetoin + CO2  (cytosol)
   Genes: k141_10010_flag_1_multi_4_0000_len_5401_6
2. Hexokinase (D-fructose:ATP)
   ATP + D-Fructose -> ADP + D-Fructose 6-phosphate + H+  (cytosol)

Alternate Carbon, Butanediol Metabolism
1. Acetoin dehydrogenase
   R Acetoin + Coenzyme A + Nicotinamide adenine dinucleotide -> Acetaldehyde + Acetyl-CoA + H+ + Nicotinamide adenine dinucleotide - reduced  (cytosol)
   Genes: (k141_271137_flag_1_multi_3_0000_len_2770_1 and k141_454408_flag_1_multi_3_0000_len_1688_1) or (k141_272339_flag_1_multi_3_0000_len_2879_1 and k141_64504_flag_1_multi_3_0000_len_5856_3)

Pyruvate Met
1. Acylphosphatase (2), EC 3.6.1.7
   Acetyl phosphate + H2O -> Acetate + H+ + Phosphate  (cytosol)
   Genes: k141_456379_flag_1_multi_4_0000_len_5998_6

Nucleotides
1. Adenylate kinase (d form)
   DAMP + DATP <-> 2 DADP  (cytosol)
   Genes: k141_403510_flag_1_multi_4_0000_len_6138_4
2. Sulfate adenylyltransferase, EC 2.7.7.4
   ATP + H+ + Sulfate -> Adenosine 5'-phosphosulfate + Diphosphate  (cytosol)

Coenzymes and prosthetic groups
1. 4 amino 5 hydroxymethyl 2 methylpyrimidine synthetase
   5-amino-1-(5-phospho-D-ribosyl)imidazole + H2O -> 4-Amino-5-hydroxymethyl-2-methylpyrimidine + Glycolaldehyde + 0.5 O2 + Phosphate  (cytosol)

IMP Biosynthesis
1. Phosphoribosylaminoimidazole carboxylase, EC 4.1.1.21
   5-amino-1-(5-phospho-D-ribosyl)imidazole + CO2 <-> 5-amino-1-(5-phospho-D-ribosyl)imidazole-4-carboxylate + H+  (cytosol)

Glycerolipid metabolism
1. Alcohol dehydrogenase  glycerol  NADP, EC 1.1.1.2, 1.1.1.21, 1.1.1.372, 1.1.1.72
   D-Glyceraldehyde + H+ + Nicotinamide adenine dinucleotide phosphate - reduced <-> Glycerol + Nicotinamide adenine dinucleotide phosphate  (cytosol)
   Genes: k141_325010_flag_1_multi_3_0000_len_2004_2
2. D-Glyceraldehyde dehydrogenase, EC 1.2.1.3
   D-Glyceraldehyde + H2O + Nicotinamide adenine dinucleotide -> (R)-Glycerate + 2 H+ + Nicotinamide adenine dinucleotide - reduced  (cytosol)
   Genes: k141_623928_flag_1_multi_1_0000_len_1692_2

1 2 Propanediol Catabolism
1. Alcohol dehydrogenase Propanal, EC 1.1.1.1, 1.1.1.2, 1.1.1.202, 1.1.1.21, 1.1.1.51
   H+ + Nicotinamide adenine dinucleotide - reduced + Propanal <-> Nicotinamide adenine dinucleotide + 1-Propanol  (cytosol)
   Genes: k141_308543_flag_1_multi_2_0000_len_2565_1
2. Methylmalonate-semialdehyde dehydrogenase (propanol), EC 1.2.1.87
   Coenzyme A + Nicotinamide adenine dinucleotide + Propanal -> H+ + Nicotinamide adenine dinucleotide - reduced + Propanoyl-CoA  (cytosol)
   Genes: k141_570389_flag_0_multi_4_0000_len_8175_3

Redox Metabolism
1. Aldehyde dehydrogenase  formaldehyde  NAD, EC 1.2.1.46
   Formaldehyde + H2O + Nicotinamide adenine dinucleotide -> Formate + 2 H+ + Nicotinamide adenine dinucleotide - reduced  (cytosol)
   Genes: k141_623928_flag_1_multi_1_0000_len_1692_2
2. FORMCOAL
   ATP + Coenzyme A + Formate <-> AMP + Formyl-CoA(4-) + Diphosphate  (cytosol)

beta-Alanine metabolism
1. B alanine pyruvate aminotransferase, EC 2.6.1.18
   Beta-Alanine + Pyruvate <-> L-Alanine + Malonate semialdehyde  (cytosol)

ATP-driven transport
1. L-arginine transport via ABC system, EC 3.6.3.21
   L-Arginine [extracellular space] + ATP [cytosol] + H2O [cytosol] -> ADP [cytosol] + L-Arginine [cytosol] + H+ [cytosol] + Phosphate [cytosol]
   Genes: k141_238913_flag_1_multi_2_0000_len_2003_1 and k141_238913_flag_1_multi_2_0000_len_2003_2 and k141_438031_flag_1_multi_3_0000_len_4005_1
2. L-threonine transport via ABC system
   ATP [cytosol] + H2O [cytosol] + L-Threonine [extracellular space] -> ADP [cytosol] + H+ [cytosol] + Phosphate [cytosol] + L-Threonine [cytosol]
   Genes: k141_119797_flag_1_multi_1_0000_len_2043_1 and k141_403486_flag_1_multi_4_0000_len_2283_1 and k141_691618_flag_1_multi_1_0000_len_1530_2

Nicotinate and nicotinamide metabolism
1. L-aspartate oxidase, EC 1.4.1.21
   L-Aspartate + Nicotinamide adenine dinucleotide -> 2 H+ + Iminoaspartate + Nicotinamide adenine dinucleotide - reduced  (cytosol)
2. NAPRTase (rev), EC 2.4.2.11
   H+ + Nicotinate + 5-Phospho-alpha-D-ribose 1-diphosphate <-> Nicotinate D-ribonucleotide + Diphosphate  (cytosol)

Starch and sucrose metabolism
1. Beta-glucosidase, EC 3.2.1.21, 3.2.1.74
   Cellobiose + H2O <-> 2 D-Glucose  (cytosol)
2. Alpha glucosidase, EC 3.2.1.20
   H2O + Maltose -> 2 D-Glucose  (cytosol)

Transport of unknown mechanism
1. Release of biotin across the basolatral membrane
   Biotin [cytosol] <-> Biotin [extracellular space]
2. Transport of (R)-Pantothenate
   (R)-Pantothenate [extracellular space] <-> (R)-Pantothenate [cytosol]

ROS Detoxification
1. Catalase, EC 1.11.1.21, 1.11.1.6
   2 Hydrogen peroxide -> 2 H2O + O2  (cytosol)
   Genes: k141_173089_flag_1_multi_3_0000_len_2890_2
2. Superoxide dismutase, EC 1.15.1.1
   2 H+ + 2 Superoxide anion -> Hydrogen peroxide + O2  (cytosol)
   Genes: k141_237606_flag_1_multi_4_0000_len_3686_1

Other Amino Acid Metabolism
1. Choline dehydrogenase, EC 1.1.1.1
   Choline + Nicotinamide adenine dinucleotide -> Betaine aldehyde + H+ + Nicotinamide adenine dinucleotide - reduced  (cytosol)
2. G glutamyltransferase, EC 2.3.2.2
   L-Alanine + Reduced glutathione -> Cys Gly + 5 L Glutamyl L alanine  (cytosol)

Alternate Carbon and Nitrogen source, D Amino acids Metabolism
1. D Amino acid dehydrogenase  D met
   Flavin adenine dinucleotide oxidized + H2O + D-Methionine -> 2-keto-4-methylthiobutyrate + Flavin adenine dinucleotide reduced + Ammonium  (cytosol)

Purine metabolism
1. Deoxyguanosine kinase, EC 2.7.1.113, 2.7.1.145, 2.7.1.74
   ATP + Deoxyguanosine -> ADP + DGMP + H+  (cytosol)

Folate biosynthesis
1. Dihydroneopterin aldolase
   Dihydroneopterin -> 2 Amino 4 hydroxy 6 hydroxymethyl 7 8 dihydropteridine + Glycolaldehyde  (cytosol)
   Genes: k141_253365_flag_1_multi_2_0000_len_5625_3

Pyrimidine Biosynthesis
1. Dihydoorotic acid dehydrogenase, EC 1.3.1.14
   Nicotinamide adenine dinucleotide - reduced + Orotate + H+ -> (S)-Dihydroorotate + Nicotinamide adenine dinucleotide  (cytosol)

Phenylacetyl-CoA pathway
1. 1,2-Dihydroxy-1,2-dihydrophenylacetyl-CoA Hydratase/Isomerase/Ketothiolase complex
   1,2-Dihydroxy-1,2-dihydrophenylacetyl-CoA + Coenzyme A + 2 H2O -> (3S)-3-Hydroxyadipyl-CoA + Acetyl-CoA + Hydrogen + H+  (cytosol)
   Genes: k141_230278_flag_0_multi_2_9939_len_4075_5 and k141_310990_flag_1_multi_2_0000_len_2857_2
2. 3-hydroxyadipyl-CoA dehydrogenase
   (3S)-3-Hydroxyadipyl-CoA -> Hydrogen + 3-Oxoadipyl-CoA  (cytosol)
   Genes: k141_472602_flag_1_multi_2_0000_len_2819_4 and k141_519078_flag_1_multi_2_0000_len_3998_4

Riboflavin metabolism
1. GTP cyclohydrolase II
   GTP + 3 H2O -> 2 5 Diamino 6 hydroxy 4 5 phosphoribosylamino pyrimidine + Formate + 2 H+ + Diphosphate  (cytosol)
   Genes: k141_38277_flag_1_multi_1_9332_len_1981_3 or k141_459609_flag_1_multi_5_0000_len_7756_11
2. Diaminohydroxyphosphoribosylaminopyrimidine deaminase
   2 5 Diamino 6 hydroxy 4 5 phosphoribosylamino pyrimidine + H2O + H+ -> 5-Amino-6-(5'-phosphoribosylamino)uracil + Ammonium  (cytosol)

Pyrimidine metabolism (De novo)
1. DHR_1
   N-Carbamoyl-L-aspartate + H+ <-> (S)-Dihydroorotate + H2O  (cytosol)

Alternate Carbon, Ascorbate and Aldarate Metabolism
1. 2 5 diketo D gluconate reductase
   2,5-diketo-D-gluconate + H+ + Nicotinamide adenine dinucleotide phosphate - reduced -> 2-Dehydro-D-gluconate + Nicotinamide adenine dinucleotide phosphate  (cytosol)

Fructose and mannose metabolism
1. D Fructose 1 phosphate D glyceraldehyde 3 phosphate lyase, EC 4.1.2.13
   D-Fructose 1-phosphate <-> Dihydroxyacetone phosphate + D-Glyceraldehyde  (cytosol)
   Genes: k141_631012_flag_1_multi_2_0000_len_2821_2
2. Mannose 1 phosphate guanylyltransferase, EC 2.7.7.13
   GTP + H+ + D-Mannose 1-phosphate -> GDP-D-mannose + Diphosphate  (cytosol)
   Genes: k141_165330_flag_1_multi_1_0000_len_2736_2

Galactose metabolism
1. Galactose 1 phosphate uridylyltransferase, EC 2.7.7.10, 2.7.7.64
   Alpha-D-Galactose 1-phosphate + H+ + UTP <-> Diphosphate + UDPgalactose  (cytosol)
   Genes: k141_533691_flag_1_multi_2_9958_len_3732_1

One carbon pool by folate
1. Glycine cleavage complex, EC 2.1.2.10
   S Aminomethyldihydrolipoylprotein CH6NS2X + 5,6,7,8-Tetrahydrofolate -> Dihydrolipolprotein H2S2X + 5,10-Methylenetetrahydrofolate + Ammonium  (cytosol)

Lysine degradation
1. GCDH
   Glutaryl-CoA mitochondria <-> Crotonoyl-CoA + CO2 + H+  (cytosol)

Membrane Metabolism
1. GGLUCT2
   5 L Glutamyl L alanine -> 5-Oxoproline + L-Alanine  (cytosol)

Calvin cycle/Pentose phosphate pathway
1. Glyoxalase I; Ni-dependent, EC 4.4.1.5
   (R)-S-Lactoylglutathione <-> Reduced glutathione + Methylglyoxal  (cytosol)
   Genes: k141_705589_flag_1_multi_3_0000_len_5104_3

Terpenoid backbone biosynthesis
1. Hydroxymethylglutaryl-CoA lyase, EC 4.1.3.4
   Hydroxymethylglutaryl CoA -> Acetoacetate + Acetyl-CoA  (cytosol)
   Genes: k141_505160_flag_1_multi_3_0000_len_3631_3

Fatty acid elongation
1. B-ketoacyl synthetase (palmitate, n-C16:0), EC 2.3.1.41, 2.3.1.85
   Acetyl-CoA + 20 H+ + 7 Malonyl CoA + 14 Nicotinamide adenine dinucleotide phosphate - reduced -> 7 CO2 + 8 Coenzyme A + 6 H2O + Hexadecanoate (n-C16:0) + 14 Nicotinamide adenine dinucleotide phosphate  (cytosol)
   Genes: k141_234111_flag_1_multi_4_0000_len_13865_8 or (k141_234111_flag_1_multi_4_0000_len_13865_8 and k141_270680_flag_1_multi_3_0000_len_9249_4)

Inositol Metabolism
1. Methylmalonate-semialdehyde dehydrogenase (malonic semialdehyde), EC 1.2.1.18, 1.2.1.27
   Coenzyme A + Malonate semialdehyde + Nicotinamide adenine dinucleotide -> Acetyl-CoA + CO2 + Nicotinamide adenine dinucleotide - reduced  (cytosol)
   Genes: k141_570389_flag_0_multi_4_0000_len_8175_3

Other
1. Ammomnium proton dissociation
   H+ + Ammonia <-> Ammonium  (cytosol)
   Genes: none (spontaneous)

NO3 transport
1. Nitrate transport, extracellular
   Nitrate [extracellular space] <-> Nitrate [cytosol]

Biomass and maintenance functions
1. Nucleoside-triphosphatase (ATP), EC 3.6.1.15, 3.6.1.3, 3.6.1.5, 3.6.1.8, 3.6.3.1, 3.6.3.10, 3.6.3.11, 3.6.3.12, 3.6.3.14, 3.6.3.15, 3.6.3.16, 3.6.3.17, 3.6.3.18, 3.6.3.19, 3.6.3.2, 3.6.3.20, 3.6.3.21, 3.6.3.22, 3.6.3.23, 3.6.3.24, 3.6.3.25, 3.6.3.26, 3.6.3.27, 3.6.3.28, 3.6.3.29, 3.6.3.3, 3.6.3.30, 3.6.3.31, 3.6.3.32, 3.6.3.33, 3.6.3.34, 3.6.3.35, 3.6.3.36, 3.6.3.37, 3.6.3.38, 3.6.3.39, 3.6.3.4, 3.6.3.40, 3.6.3.41, 3.6.3.42, 3.6.3.43, 3.6.3.44, 3.6.3.46, 3.6.3.47, 3.6.3.48, 3.6.3.49, 3.6.3.5, 3.6.3.50, 3.6.3.51, 3.6.3.52, 3.6.3.53, 3.6.3.54, 3.6.3.6, 3.6.3.7, 3.6.3.8, 3.6.3.9, 3.6.4.1, 3.6.4.10, 3.6.4.11, 3.6.4.12, 3.6.4.13, 3.6.4.2, 3.6.4.3, 3.6.4.4, 3.6.4.5, 3.6.4.6, 3.6.4.7, 3.6.4.8, 3.6.4.9
   ATP + H2O -> ADP + H+ + Phosphate  (cytosol)
   Genes: k141_579589_flag_1_multi_2_0000_len_5536_3
2. ATP maintenance requirement, EC 3.6.1.15, 3.6.1.3, 3.6.1.5
   ATP + H2O -> ADP + H+ + Phosphate  (cytosol)

Glutathione metabolism
1. 5-Oxoproline amidohydrolase (ATP-hydrolysing) (ir), EC 3.5.2.9
   5-Oxoproline + ATP + 2 H2O -> ADP + L-Glutamate + H+ + Phosphate  (cytosol)
   Genes: k141_641882_flag_1_multi_2_0000_len_1697_1

TCA cycle
1. Pyruvate carboxylase, EC 6.4.1.1
   ATP + Bicarbonate + Pyruvate -> ADP + H+ + Oxaloacetate + Phosphate  (cytosol)
   Genes: k141_61668_flag_1_multi_2_0000_len_1674_2 or (k141_138840_flag_1_multi_4_0000_len_3921_1 and k141_138840_flag_1_multi_4_0000_len_3921_2)

Phenylalanine metabolism
1. Phenylacetyl-CoA oxygenase/reductase
   Hydrogen + O2 + Phenylacetyl-CoA -> 1,2-Dihydroxy-1,2-dihydrophenylacetyl-CoA  (cytosol)

Nucleotides and nucleic acids
1. Phosphoribosylformylglycinamidine synthase, EC 6.3.5.3
   ATP + N2-Formyl-N1-(5-phospho-D-ribosyl)glycinamide + L-Glutamine + H2O -> ADP + 2-(Formamido)-N1-(5-phospho-D-ribosyl)acetamidine + L-Glutamate + 2 H+ + Phosphate  (cytosol)
   Genes: k141_107681_flag_1_multi_6_0000_len_2018_2 and k141_107681_flag_1_multi_6_0000_len_2018_3 and k141_595340_flag_1_multi_1_8957_len_2232_2
2. Uricase, EC 1.7.3.3
   2 H2O + O2 + Urate -> Allantoin + CO2 + Hydrogen peroxide  (cytosol)

Translation
1. Pseudouridylate synthase
   Alpha-D-Ribose 5-phosphate + Uracil -> H2O + Pseudouridine 5 phosphate  (cytosol)
   Genes: k141_404961_flag_1_multi_2_0000_len_5153_7

Cofactor and Prosthetic Group Metabolism
1. Riboflavin kinase
   ATP + Riboflavin C17H20N4O6 -> ADP + FMN C17H19N4O9P + H+  (cytosol)
2. Hydrogen peroxide reductase (thioredoxin), EC 1.11.1.15, 1.11.1.16
   Hydrogen peroxide + Reduced thioredoxin -> 2 H2O + Oxidized thioredoxin  (cytosol)
   Genes: k141_304144_flag_1_multi_4_0000_len_6323_7 or (k141_546932_flag_1_multi_3_0000_len_5575_4 and k141_57443_flag_1_multi_3_0000_len_5365_5) or (k141_546932_flag_1_multi_3_0000_len_5575_4 and k141_593569_flag_1_multi_1_0000_len_1800_3)

Oxidoreduction of electron transfer metabolites
1. Succinyl-coA reductase (NADPH), EC 1.2.1.76
   H+ + Nicotinamide adenine dinucleotide phosphate - reduced + Succinyl-CoA <-> Coenzyme A + Nicotinamide adenine dinucleotide phosphate + Succinic semialdehyde  (cytosol)
   Genes: k141_2678_flag_1_multi_3_0000_len_7629_7

Nucleotide interconversion
1. TMDSf, EC 2.1.1.45
   DUMP + Reduced FMN + 5,10-Methylenetetrahydrofolate -> DTMP + FMN C17H19N4O9P + 5,6,7,8-Tetrahydrofolate  (cytosol)

Transport, solvent extrusion
1. Toluene  transport out via proton antiport  cytosolexternal
   H+ [periplasm] + Toluene [cytosol] -> H+ [cytosol] + Toluene [extracellular space]

Tryptophan metabolism
1. Tryptophan transaminase, EC 2.6.1.27
   2-Oxoglutarate + L-Tryptophan <-> L-Glutamate + Indolepyruvate  (cytosol)
   Genes: k141_166439_flag_1_multi_3_0000_len_8223_4

Aminosugar metabolism
1. UDP-N-acetyl-D-glucosamine 2-epimerase (Hydrolysis), EC 3.2.1.183, 5.1.3.14, 5.1.3.7
   H2O + UDP-N-acetyl-D-glucosamine <-> N-Acetyl-D-mannosamine + H+ + UDP  (cytosol)
2. UDP-N-acetylglucosamine 4-epimerase, EC 5.1.3.2, 5.1.3.7
   UDP-N-acetyl-D-glucosamine <-> UDP-N-acetyl-D-galactosamine  (cytosol)
   Genes: k141_377310_flag_1_multi_4_0000_len_11471_4

UREA CYCLE
1. Urease, EC 3.5.1.5
   H2O + 2 H+ + Urea -> CO2 + 2 Ammonium  (cytosol)

Pyrimidine metabolism
1. Uridine kinase (ITP:Uridine), EC 2.7.1.48
   ITP + Uridine -> H+ + IDP + UMP  (cytosol)